One subsystem of 1947433.0 (lanl/friendlyNets), a genome-scale metabolic model of Ruminococcus sp. UBA6407: 8 reactions and 8 genes.
The model file names no subsystems; reactions are grouped by the subsystem or pathway that their identifiers have in BiGG, VMH, KEGG or MetaCyc, so a group may be only a fragment of its pathway.

1. ATP:4-amino-5-hydroxymethyl-2-methylpyrimidine 5-phosphotransferase, EC 2.7.1.49
   Toxopyrimidine + ATP -> 4-Amino-5-phosphomethyl-2-methylpyrimidine + ADP + H+  (cytosol)
   Genes: MCR5729361.1

2. ATP:4-amino-2-methyl-5-phosphomethylpyrimidine phosphotransferase, EC 2.7.4.7
   ATP + H+ + 4-Amino-5-phosphomethyl-2-methylpyrimidine -> ADP + 4-Amino-2-methyl-5-diphosphomethylpyrimidine  (cytosol)
   Genes: MCR5729361.1

3. 2-methyl-4-amino-5-hydroxymethylpyrimidine-diphosphate:4-methyl-5-(2-phosphoethyl)-thiazole 2-methyl-4-aminopyridine-5-methenyltransferase, EC 2.5.1.3
   4-Methyl-5--2-phosphoethyl-thiazole + 4-Amino-2-methyl-5-diphosphomethylpyrimidine -> Thiamine phosphate + PPi  (cytosol)
   Genes: MCR5729245.1

4. thiamine-phosphate diphosphorylase, EC 2.5.1.3
   2 H+ + 4-Amino-2-methyl-5-diphosphomethylpyrimidine + 2-(2-Carboxy-4-methylthiazol-5-yl)ethyl phosphate -> CO2 + PPi + Thiamine phosphate  (cytosol)
   Genes: MCR5729245.1

5. thiC (gene name), EC 4.1.99.17
   S-Adenosyl-L-methionine + AIR <-> CO + 5'-Deoxyadenosine + Formate + L-Methionine + H+ + 4-Amino-5-phosphomethyl-2-methylpyrimidine  (cytosol)
   Genes: MCR5729242.1 or MCR5729390.1

6. ATP:thiamine diphosphotransferase, EC 2.7.6.2
   Thiamin + ATP -> TPP + AMP + H+  (cytosol)
   Genes: MCR5731205.1

7. 1-Deoxy-D-xylulose-5-phosphate pyruvate-lyase (carboxylating), EC 2.2.1.7
   Pyruvate + H+ + Glyceraldehyde3-phosphate -> CO2 + 1-deoxy-D-xylulose5-phosphate  (cytosol)
   Genes: MCR5730770.1 or MCR5730234.1

8. 2-(2-carboxy-4-methylthiazol-5-yl)ethyl phosphate isomerase, EC 5.3.99.10
   (2R,5Z)-4-methyl-5-[2-(phosphonatooxy)ethylidene]-2,5-dihydro-1,3-thiazole-2-carboxylate -> 2-(2-Carboxy-4-methylthiazol-5-yl)ethyl phosphate  (cytosol)
   Genes: MCR5729244.1

Subsystem: Thiamine metabolism